lipid IVA biosynthesis in an organism or community that the file does not name
Subsystem of UTI89 (PaulineGHG/aucomana), a genome-scale metabolic model of an organism or community that the file does not name. It holds 6 reactions and 6 genes.

1. UDP-N-acetylglucosamine acetyltransferase
   a (3R)-3-hydroxytetradecanoyl-[acp] + UDP-N-acetyl-α-D-glucosamine -> UDP-3-O-[(3R)-3-hydroxymyristoyl]-N-acetyl-α-D-glucosamine + a soluble [acyl-carrier protein]  (cytosol)
   Genes: (UTI89_C0194) or (UTI89_C0196)

2. UDP-3-O-[3-hydroxymyristoyl] N-acetylglucosamine deacetylase
   UDP-3-O-[(3R)-3-hydroxymyristoyl]-N-acetyl-α-D-glucosamine + H2O -> UDP-3-O-(3-hydroxymyristoyl)-α-D-glucosamine + acetate  (cytosol)
   Genes: UTI89_C0105

3. UDP-3-O-(3-hydroxymyristoyl)glucosamine acyltransferase
   UDP-3-O-(3-hydroxymyristoyl)-α-D-glucosamine + a (3R)-3-hydroxytetradecanoyl-[acp] -> UDP-2-N,3-O-bis[(3R)-3-hydroxytetradecanoyl]-α-D-glucosamine + a soluble [acyl-carrier protein] + H+  (cytosol)
   Genes: UTI89_C0194

4. lipid-A-disaccharide synthase
   lipid X (E. coli) + UDP-2-N,3-O-bis[(3R)-3-hydroxytetradecanoyl]-α-D-glucosamine -> H+ + lipid A disaccharide (E. coli) + UDP  (cytosol)
   Genes: UTI89_C0197

5. tetraacyldisaccharide 4'-kinase
   lipid A disaccharide (E. coli) + ATP -> H+ + lipid IVA (E. coli) + ADP  (cytosol)
   Genes: UTI89_C0986

6. UDP-2,3-diacylglucosamine hydrolase
   H2O + UDP-2-N,3-O-bis[(3R)-3-hydroxytetradecanoyl]-α-D-glucosamine -> 2 H+ + lipid X (E. coli) + UMP  (cytosol)
   Genes: UTI89_C0553

Genes: UTI89_C0197, UTI89_C0553, UTI89_C0986, UTI89_C0105, UTI89_C0194, UTI89_C0196